Path2Models BMID000000141564: alpha-Linolenic acid metabolism
Organism: Haemophilus influenzae (strain 10810)
1 reaction and 2 genes.
The model assigns no subsystems; reactions are grouped by the KEGG pathway of their KEGG reaction, so a group may be only a fragment of its pathway. Arrows are two-way because the pipeline did not curate directions.

reaction | equation | compartment | EC | gene rule | PMID
R07902 | H2O + jasmonoyl-CoA <=> H(+) + CoA + (+)-7-iso-jasmonate | intracellular | 3.1.2.20, 3.2.1.- | MetaCyc_GHI0_73_MONOMER or MetaCyc_GHI0_523_MONOMER | -